Pathway: Nucleotide metabolism - Corynebacterium doosanense
KEGG pathway cdo01232
Organism: Corynebacterium doosanense (Prokaryotes > Bacteria > Actinomycetota > Corynebacterium)
The steps and any description are KEGG's general ones. This genome's genes are matched to them by orthology.
Class: Pathway map

## Deoxyribonucleotide biosynthesis, ADP/GDP/CDP/UDP => dATP/dGTP/dCTP/dUTP (module M00053, complete in this genome)
1. ADP => dADP. dADP + Thioredoxin disulfide + H2O <=> Thioredoxin + ADP (R02017, EC 1.17.4.1). Catalysed by ribonucleoside-diphosphate reductase alpha chain: CDOO_11040; ribonucleoside-diphosphate reductase beta chain: CDOO_11030.
2. dADP <=> dATP. ATP + dADP <=> ADP + dATP (R01137, EC 2.7.4.6). Catalysed by nucleoside-diphosphate kinase: CDOO_10445.
3. New starting compound: GDP => dGDP. dGDP + Thioredoxin disulfide + H2O <=> GDP + Thioredoxin (R02019, EC 1.17.4.1). Catalysed by ribonucleoside-diphosphate reductase alpha chain: CDOO_11040; ribonucleoside-diphosphate reductase beta chain: CDOO_11030.
4. dGDP <=> dGTP. ATP + dGDP <=> ADP + dGTP (R01857, EC 2.7.4.6). Catalysed by nucleoside-diphosphate kinase: CDOO_10445.
5. New starting compound: CDP => dCDP. dCDP + Thioredoxin disulfide + H2O <=> Thioredoxin + CDP (R02024, EC 1.17.4.1). Catalysed by ribonucleoside-diphosphate reductase alpha chain: CDOO_11040; ribonucleoside-diphosphate reductase beta chain: CDOO_11030.
6. dCDP <=> dCTP. ATP + dCDP <=> ADP + dCTP (R02326, EC 2.7.4.6). Catalysed by nucleoside-diphosphate kinase: CDOO_10445.
7. New starting compound: UDP <=> dUDP. dUDP + Thioredoxin disulfide + H2O <=> Thioredoxin + UDP (R02018, EC 1.17.4.1). Catalysed by ribonucleoside-diphosphate reductase alpha chain: CDOO_11040; ribonucleoside-diphosphate reductase beta chain: CDOO_11030.
8. dUDP <=> dUTP. ATP + dUDP <=> ADP + dUTP (R02331, EC 2.7.4.6). Catalysed by nucleoside-diphosphate kinase: CDOO_10445.

## Pyrimidine deoxyribonucleotide biosynthesis, UDP => dTTP (module M00938, complete in this genome)
1. UDP <=> dUDP. Reaction R02018 (CDOO_11040, CDOO_11030), as in step 7 of module M00053.
2. dUDP <=> dUTP. Reaction R02331 (CDOO_10445), as in step 8 of module M00053.
3. dUTP => dUMP. dUTP + H2O <=> dUMP + Diphosphate (R02100, EC 3.6.1.23). Catalysed by dUTP diphosphatase: CDOO_08340.
4. dUMP => dTMP. dUMP + 5,10-Methylenetetrahydrofolate <=> Dihydrofolate + dTMP (R02101, EC 2.1.1.45). Catalysed by thymidylate synthase: CDOO_04150, CDOO_06555. Alternatively: 5,10-Methylenetetrahydrofolate + dUMP + NADPH + H+ <=> Tetrahydrofolate + dTMP + NADP+ (R06613, EC 2.1.1.148). Catalysed by thymidylate synthase (FAD): CDOO_08640.
5. dTMP => dTDP. ATP + dTMP <=> ADP + dTDP (R02094, EC 2.7.4.9). Catalysed by dTMP kinase: CDOO_03655.
6. dTDP <=> dTTP. ATP + dTDP <=> ADP + dTTP (R02093, EC 2.7.4.6). Catalysed by nucleoside-diphosphate kinase: CDOO_10445.

## Guanine ribonucleotide biosynthesis, IMP => GDP,GTP (module M00050, complete in this genome)
1. IMP => Xanthosine 5'-phosphate. IMP + NAD+ + H2O <=> Xanthosine 5'-phosphate + NADH + H+ (R01130, EC 1.1.1.205). Catalysed by IMP dehydrogenase: CDOO_03215, CDOO_03220.
2. Xanthosine 5'-phosphate => GMP. ATP + Xanthosine 5'-phosphate + Ammonia <=> AMP + Diphosphate + GMP (R01230, EC 6.3.5.2). Catalysed by GMP synthase (glutamine-hydrolysing): CDOO_03230, CDOO_07505. Alternatively: ATP + Xanthosine 5'-phosphate + L-Glutamine + H2O <=> AMP + Diphosphate + GMP + L-Glutamate (R01231, EC 6.3.5.2). Catalysed by GMP synthase (glutamine-hydrolysing): CDOO_03230, CDOO_07505.
3. GMP <=> GDP. ATP + GMP <=> ADP + GDP (R00332, EC 2.7.4.8). Catalysed by guanylate kinase: CDOO_07720.
4. GDP <=> GTP. ATP + GDP <=> ADP + GTP (R00330, EC 2.7.4.6). Catalysed by nucleoside-diphosphate kinase: CDOO_10445.

## Adenine ribonucleotide degradation, AMP => Urate (module M00958, complete in this genome)
1. AMP => IMP. Reaction R00181. No gene is listed for this step.
2. IMP => Inosine. IMP + H2O <=> Inosine + Orthophosphate (R01126, EC 3.1.3.5). Catalysed by 5'-nucleotidase: CDOO_07940.
3. From the substrate of step 1: AMP => Adenosine. AMP + H2O <=> Adenosine + Orthophosphate (R00183, EC 3.1.3.5). Catalysed by 5'-nucleotidase: CDOO_07940.
4. Adenosine => Inosine. Adenosine + H2O <=> Inosine + Ammonia (R01560, EC 3.5.4.4). Catalysed by adenosine deaminase: CDOO_03410; purine-nucleoside/S-methyl-5'-thioadenosine phosphorylase / adenosine deaminase: CDOO_09405.
5. Inosine <=> Hypoxanthine. Inosine + Orthophosphate <=> Hypoxanthine + alpha-D-Ribose 1-phosphate (R01863, EC 2.4.2.1). Catalysed by purine-nucleoside/S-methyl-5'-thioadenosine phosphorylase / adenosine deaminase: CDOO_09405.
6. Hypoxanthine => Xanthine. Hypoxanthine + NAD+ + H2O <=> Xanthine + NADH + H+ (R01768, EC 1.17.1.4). Catalysed by xanthine dehydrogenase YagR molybdenum-binding subunit: CDOO_01100; xanthine dehydrogenase YagS FAD-binding subunit: CDOO_01105; xanthine dehydrogenase YagT iron-sulfur-binding subunit: CDOO_01110.
7. Xanthine => Urate. Xanthine + NAD+ + H2O <=> Urate + NADH + H+ (R02103, EC 1.17.1.4). Catalysed by xanthine dehydrogenase YagR molybdenum-binding subunit: CDOO_01100; xanthine dehydrogenase YagS FAD-binding subunit: CDOO_01105; xanthine dehydrogenase YagT iron-sulfur-binding subunit: CDOO_01110.

## Adenine ribonucleotide biosynthesis, IMP => ADP,ATP (module M00049, complete in this genome)
1. IMP => N6-(1,2-Dicarboxyethyl)-AMP. GTP + IMP + L-Aspartate <=> GDP + Orthophosphate + N6-(1,2-Dicarboxyethyl)-AMP (R01135, EC 6.3.4.4). Catalysed by adenylosuccinate synthase: CDOO_12035.
2. N6-(1,2-Dicarboxyethyl)-AMP => AMP. N6-(1,2-Dicarboxyethyl)-AMP <=> Fumarate + AMP (R01083, EC 4.3.2.2). Catalysed by adenylosuccinate lyase: CDOO_11380.
3. AMP <=> ADP. ATP + AMP <=> 2 ADP (R00127, EC 2.7.4.3). Catalysed by adenylate kinase: CDOO_02990.
4. ADP <=> ATP. ATP + NDP <=> ADP + Nucleoside triphosphate (R00331, EC 2.7.4.6). Catalysed by nucleoside-diphosphate kinase: CDOO_10445.

## Pyrimidine ribonucleotide biosynthesis, UMP => UDP/UTP,CDP/CTP (module M00052, partly present)
1. UMP <=> UDP. ATP + UMP <=> ADP + UDP (R00158, EC 2.7.4.22). Catalysed by uridylate kinase: pyrH (CDOO_08865).
2. UDP <=> UTP. ATP + UDP <=> ADP + UTP (R00156, EC 2.7.4.6). Catalysed by nucleoside-diphosphate kinase: CDOO_10445.
3. UTP => CTP. Reaction R00571 or R00573. No gene is listed for this step.
4. CTP <=> CDP. ATP + CDP <=> ADP + CTP (R00570, EC 2.7.4.6). Catalysed by nucleoside-diphosphate kinase: CDOO_10445.

## Guanine ribonucleotide degradation, GMP => Urate (module M00959, partly present)
1. GMP => Guanosine. GMP + H2O <=> Guanosine + Orthophosphate (R01227, EC 3.1.3.5). Catalysed by 5'-nucleotidase: CDOO_07940.
2. Guanosine <=> Guanine. Guanosine + Orthophosphate <=> Guanine + alpha-D-Ribose 1-phosphate (R02147, EC 2.4.2.1). Catalysed by purine-nucleoside/S-methyl-5'-thioadenosine phosphorylase / adenosine deaminase: CDOO_09405.
3. Guanine => Xanthine. Reaction R01676. No gene is listed for this step.
4. Xanthine => Urate. Reaction R02103 (CDOO_01100, CDOO_01105, CDOO_01110), as in step 7 of module M00958.

## Further reactions
- AMP => Adenine. AMP + H2O <=> Adenine + D-Ribose 5-phosphate (R00182, EC 3.2.2.4). Catalysed by AMP nucleosidase: CDOO_00500.
- Adenine <=> AMP. AMP + Diphosphate <=> Adenine + 5-Phospho-alpha-D-ribose 1-diphosphate (R00190, EC 2.4.2.7). Catalysed by adenine phosphoribosyltransferase: CDOO_07950.
- Hypoxanthine => IMP. IMP + Diphosphate <=> Hypoxanthine + 5-Phospho-alpha-D-ribose 1-diphosphate (R01132, EC 2.4.2.8). Catalysed by hypoxanthine phosphoribosyltransferase: CDOO_11730.
- GMP => IMP. IMP + Ammonia + NADP+ <=> GMP + NADPH + H+ (R01134, EC 1.7.1.7). Catalysed by GMP reductase: CDOO_05240.
- dGTP => Deoxyguanosine. dGTP + H2O <=> Deoxyguanosine + Triphosphate (R01856, EC 3.1.5.1). Catalysed by dGTPase: CDOO_10065.
- dGMP => Deoxyguanosine. dGMP + H2O <=> Deoxyguanosine + Orthophosphate (R01968, EC 3.1.3.5). Catalysed by 5'-nucleotidase: CDOO_07940.
- Guanine => GMP. GMP + Diphosphate <=> Guanine + 5-Phospho-alpha-D-ribose 1-diphosphate (R01229, EC 2.4.2.8). Catalysed by hypoxanthine phosphoribosyltransferase: CDOO_11730.
- dGMP <=> dGDP. ATP + dGMP <=> ADP + dGDP (R02090, EC 2.7.4.8). Catalysed by guanylate kinase: CDOO_07720.
- Uracil => UMP. UMP + Diphosphate <=> Uracil + 5-Phospho-alpha-D-ribose 1-diphosphate (R00966, EC 2.4.2.9). Catalysed by uracil phosphoribosyltransferase: CDOO_03430; pyrimidine operon attenuation protein / uracil phosphoribosyltransferase: CDOO_07755.
- UMP => Uridine. UMP + H2O <=> Uridine + Orthophosphate (R00963, EC 3.1.3.5). Catalysed by 5'-nucleotidase: CDOO_07940.
- CMP => Cytidine. CMP + H2O <=> Cytidine + Orthophosphate (R00511, EC 3.1.3.5). Catalysed by 5'-nucleotidase: CDOO_07940.
- CMP <=> CDP. ATP + CMP <=> ADP + CDP (R00512, EC 2.7.4.25). Catalysed by CMP/dCMP kinase: CDOO_07070.
- dUMP => dUDP. ATP + dUMP <=> ADP + dUDP (R02098, EC 2.7.4.9). Catalysed by dTMP kinase: CDOO_03655.
- dUMP => Deoxyuridine. dUMP + H2O <=> Deoxyuridine + Orthophosphate (R02102, EC 3.1.3.5). Catalysed by 5'-nucleotidase: CDOO_07940.
- dCMP => Deoxycytidine. dCMP + H2O <=> Deoxycytidine + Orthophosphate (R01664, EC 3.1.3.5). Catalysed by 5'-nucleotidase: CDOO_07940.
- dCMP <=> dCDP. ATP + dCMP <=> ADP + dCDP (R01665, EC 2.7.4.25). Catalysed by CMP/dCMP kinase: CDOO_07070.
- dCTP => dUTP. dCTP + H2O <=> dUTP + Ammonia (R02325, EC 3.5.4.13). Catalysed by dCTP deaminase: CDOO_12410.
- dTMP => Thymidine. dTMP + H2O <=> Thymidine + Orthophosphate (R01569, EC 3.1.3.5). Catalysed by 5'-nucleotidase: CDOO_07940.
- dTTP => dTMP. dTTP + H2O <=> dTMP + Diphosphate (R11323, EC 3.6.1.-). Catalysed by nucleoside triphosphate pyrophosphatase: CDOO_03515.
- Adenosine <=> Adenine. Adenosine + Orthophosphate <=> Adenine + alpha-D-Ribose 1-phosphate (R01561, EC 2.4.2.1). Catalysed by purine-nucleoside/S-methyl-5'-thioadenosine phosphorylase / adenosine deaminase: CDOO_09405.
- Xanthine => Xanthosine 5'-phosphate. Xanthosine 5'-phosphate + Diphosphate <=> Xanthine + 5-Phospho-alpha-D-ribose 1-diphosphate (R02142, EC 2.4.2.8). Catalysed by hypoxanthine phosphoribosyltransferase: CDOO_11730.
- Xanthosine 5'-phosphate => Xanthosine. Xanthosine 5'-phosphate + H2O <=> Xanthosine + Orthophosphate (R02719, EC 3.1.3.5). Catalysed by 5'-nucleotidase: CDOO_07940.
- UTP => UMP. UTP + H2O <=> UMP + Diphosphate (R00662, EC 3.6.1.-). Catalysed by nucleoside triphosphate pyrophosphatase: CDOO_03515.
- CTP => CMP. CTP + H2O <=> CMP + Diphosphate (R00515, EC 3.6.1.-). Catalysed by nucleoside triphosphate pyrophosphatase: CDOO_03515.
- XTP => Xanthosine 5'-phosphate. XTP + H2O <=> Xanthosine 5'-phosphate + Diphosphate (R02720, EC 3.6.1.66). Catalysed by XTP/dITP diphosphohydrolase: CDOO_10935.
- dIDP <=> dITP. ATP + dIDP <=> ADP + dITP (R03530, EC 2.7.4.6). Catalysed by nucleoside-diphosphate kinase: CDOO_10445.
- dITP => 2'-Deoxyinosine 5'-phosphate. dITP + H2O <=> 2'-Deoxyinosine 5'-phosphate + Diphosphate (R03531, EC 3.6.1.66). Catalysed by XTP/dITP diphosphohydrolase: CDOO_10935.
- 2'-Deoxyinosine 5'-phosphate => Deoxyinosine. 2'-Deoxyinosine 5'-phosphate + H2O <=> Deoxyinosine + Orthophosphate (R12958, EC 3.1.3.5). Catalysed by 5'-nucleotidase: CDOO_07940.
- IDP <=> ITP. ATP + IDP <=> ADP + ITP (R00722, EC 2.7.4.6). Catalysed by nucleoside-diphosphate kinase: CDOO_10445.
- dAMP <=> dADP. ATP + dAMP <=> ADP + dADP (R01547, EC 2.7.4.3). Catalysed by adenylate kinase: CDOO_02990.
- dAMP => Deoxyadenosine. dAMP + H2O <=> Deoxyadenosine + Orthophosphate (R02088, EC 3.1.3.5). Catalysed by 5'-nucleotidase: CDOO_07940.
- Deoxyadenosine => Deoxyinosine. Deoxyadenosine + H2O <=> Deoxyinosine + Ammonia (R02556, EC 3.5.4.4). Catalysed by adenosine deaminase: CDOO_03410.

## Modules complete in this genome
- Adenine ribonucleotide biosynthesis, IMP => ADP,ATP (M00049)
- Guanine ribonucleotide biosynthesis, IMP => GDP,GTP (M00050)
- Deoxyribonucleotide biosynthesis, ADP/GDP/CDP/UDP => dATP/dGTP/dCTP/dUTP (M00053)
- Pyrimidine deoxyribonucleotide biosynthesis, UDP => dTTP (M00938)
- Adenine ribonucleotide degradation, AMP => Urate (M00958)
